ecModel_batch (SysBioChalmers/EnzymeConstrained_humanModels): Purine metabolism (part 2 of 2)
Organism: Homo sapiens
390 reactions and 84 genes.

210. (arm) (arm_HMR_4632)
   dAMP + H2O -> pmet_HMR_4632  (cytosol)
   Genes: ACP3 or NT5C2 or NT5C3A or NT5C or NT5E or NT5C3B or RBAK

211. (No1) (HMR_4632No1)
   9.6117e-07 prot_P15309 [extracellular] + pmet_HMR_4632 [cytosol] -> deoxyadenosine [cytosol] + Pi [cytosol]
   Genes: ACP3

212. (No2) (HMR_4632No2)
   9.6117e-07 prot_P49902 [extracellular] + pmet_HMR_4632 [cytosol] -> deoxyadenosine [cytosol] + Pi [cytosol]
   Genes: NT5C2

213. (No3) (HMR_4632No3)
   9.6117e-07 prot_Q9H0P0 [extracellular] + pmet_HMR_4632 [cytosol] -> deoxyadenosine [cytosol] + Pi [cytosol]
   Genes: NT5C3A

214. (No4) (HMR_4632No4)
   2.8607e-07 prot_Q8TCD5 [extracellular] + pmet_HMR_4632 [cytosol] -> deoxyadenosine [cytosol] + Pi [cytosol]
   Genes: NT5C

215. (No5) (HMR_4632No5)
   9.6117e-07 prot_P21589 [extracellular] + pmet_HMR_4632 [cytosol] -> deoxyadenosine [cytosol] + Pi [cytosol]
   Genes: NT5E

216. (No6) (HMR_4632No6)
   9.6117e-07 prot_Q969T7 [extracellular] + pmet_HMR_4632 [cytosol] -> deoxyadenosine [cytosol] + Pi [cytosol]
   Genes: NT5C3B

217. (No7) (HMR_4632No7)
   2.8607e-07 prot_Q9NYW8 [extracellular] + pmet_HMR_4632 [cytosol] -> deoxyadenosine [cytosol] + Pi [cytosol]
   Genes: RBAK

218. (reversible) (arm) (arm_HMR_4480_REV)
   ATP + dAMP -> pmet_HMR_4480_REV  (cytosol)
   Genes: AK2 or ACADVL or AK6 or ACOX3 or AK1 or ACADM or AK3 or ACAD8 or AK9 or AK4 or ACAD9

219. (reversible) (No1) (HMR_4480_REVNo1)
   3.1584e-07 prot_P54819 [extracellular] + pmet_HMR_4480_REV [cytosol] -> ADP [cytosol] + dADP [cytosol]
   Genes: AK2

220. (reversible) (arm) (arm_HMR_4044_REV)
   ATP + dADP -> pmet_HMR_4044_REV  (cytosol)
   Genes: NME1-NME2 or NME3 or NME4 or NME7 or NME6 or NME1 or NME2

221. (reversible) (No1) (HMR_4044_REVNo1)
   1.0522e-06 prot_Q13232 [extracellular] + pmet_HMR_4044_REV [cytosol] -> ADP [cytosol] + dATP [cytosol]
   Genes: NME3

222. (arm) (arm_HMR_4493)
   dATP + mannose -> pmet_HMR_4493  (cytosol)
   Genes: HKDC1 or HK1 or HK2

223. (No1) (HMR_4493No1)
   2.7503e-06 prot_Q2TB90 [extracellular] + pmet_HMR_4493 [cytosol] -> dADP [cytosol] + H+ [cytosol] + mannose-6-phosphate [cytosol]
   Genes: HKDC1

224. (No2) (HMR_4493No2)
   2.7503e-06 prot_P19367 [extracellular] + pmet_HMR_4493 [cytosol] -> dADP [cytosol] + H+ [cytosol] + mannose-6-phosphate [cytosol]
   Genes: HK1

225. (No3) (HMR_4493No3)
   2.7503e-06 prot_P52789 [extracellular] + pmet_HMR_4493 [cytosol] -> dADP [cytosol] + H+ [cytosol] + mannose-6-phosphate [cytosol]
   Genes: HK2

226. (arm) (arm_HMR_4496)
   dATP + glucosamine -> pmet_HMR_4496  (cytosol)
   Genes: HKDC1 or HK1 or HK2

227. (No1) (HMR_4496No1)
   2.7503e-06 prot_Q2TB90 [extracellular] + pmet_HMR_4496 [cytosol] -> dADP [cytosol] + glucosamine-6-phosphate [cytosol] + H+ [cytosol]
   Genes: HKDC1

228. (No2) (HMR_4496No2)
   2.7503e-06 prot_P19367 [extracellular] + pmet_HMR_4496 [cytosol] -> dADP [cytosol] + glucosamine-6-phosphate [cytosol] + H+ [cytosol]
   Genes: HK1

229. (No3) (HMR_4496No3)
   2.7503e-06 prot_P52789 [extracellular] + pmet_HMR_4496 [cytosol] -> dADP [cytosol] + glucosamine-6-phosphate [cytosol] + H+ [cytosol]
   Genes: HK2

230. (arm) (arm_HMR_4044)
   ADP + dATP -> pmet_HMR_4044  (cytosol)
   Genes: NME1-NME2 or NME3 or NME4 or NME7 or NME6 or NME1 or NME2

231. (No1) (HMR_4044No1)
   1.9841e-07 prot_Q13232 [extracellular] + pmet_HMR_4044 [cytosol] -> ATP [cytosol] + dADP [cytosol]
   Genes: NME3

232. (No2) (HMR_4044No2)
   1.9841e-07 prot_O00746 [extracellular] + pmet_HMR_4044 [cytosol] -> ATP [cytosol] + dADP [cytosol]
   Genes: NME4

233. (No3) (HMR_4044No3)
   1.9841e-07 prot_Q9Y5B8 [extracellular] + pmet_HMR_4044 [cytosol] -> ATP [cytosol] + dADP [cytosol]
   Genes: NME7

234. (No4) (HMR_4044No4)
   1.9841e-07 prot_O75414 [extracellular] + pmet_HMR_4044 [cytosol] -> ATP [cytosol] + dADP [cytosol]
   Genes: NME6

235. (No5) (HMR_4044No5)
   1.9841e-07 prot_P15531 [extracellular] + pmet_HMR_4044 [cytosol] -> ATP [cytosol] + dADP [cytosol]
   Genes: NME1

236. (No6) (HMR_4044No6)
   1.9841e-07 prot_P22392 [extracellular] + pmet_HMR_4044 [cytosol] -> ATP [cytosol] + dADP [cytosol]
   Genes: NME2

237. (reversible) (No2) (HMR_4044_REVNo2)
   1.0522e-06 prot_O00746 [extracellular] + pmet_HMR_4044_REV [cytosol] -> ADP [cytosol] + dATP [cytosol]
   Genes: NME4

238. (reversible) (No3) (HMR_4044_REVNo3)
   1.0522e-06 prot_Q9Y5B8 [extracellular] + pmet_HMR_4044_REV [cytosol] -> ADP [cytosol] + dATP [cytosol]
   Genes: NME7

239. (reversible) (No4) (HMR_4044_REVNo4)
   1.0522e-06 prot_O75414 [extracellular] + pmet_HMR_4044_REV [cytosol] -> ADP [cytosol] + dATP [cytosol]
   Genes: NME6

240. (reversible) (No5) (HMR_4044_REVNo5)
   1.0522e-06 prot_P15531 [extracellular] + pmet_HMR_4044_REV [cytosol] -> ADP [cytosol] + dATP [cytosol]
   Genes: NME1

241. (reversible) (No6) (HMR_4044_REVNo6)
   1.0522e-06 prot_P22392 [extracellular] + pmet_HMR_4044_REV [cytosol] -> ADP [cytosol] + dATP [cytosol]
   Genes: NME2

242. (reversible) (No2) (HMR_4480_REVNo2)
   6.825e-06 prot_P49748 [extracellular] + pmet_HMR_4480_REV [cytosol] -> ADP [cytosol] + dADP [cytosol]
   Genes: ACADVL

243. (reversible) (No3) (HMR_4480_REVNo3)
   3.1584e-07 prot_Q9Y3D8 [extracellular] + pmet_HMR_4480_REV [cytosol] -> ADP [cytosol] + dADP [cytosol]
   Genes: AK6

244. (reversible) (No4) (HMR_4480_REVNo4)
   12.8601 prot_O15254 [extracellular] + pmet_HMR_4480_REV [cytosol] -> ADP [cytosol] + dADP [cytosol]
   Genes: ACOX3

245. (reversible) (No5) (HMR_4480_REVNo5)
   3.1584e-07 prot_P00568 [extracellular] + pmet_HMR_4480_REV [cytosol] -> ADP [cytosol] + dADP [cytosol]
   Genes: AK1

246. (reversible) (No6) (HMR_4480_REVNo6)
   1.4468e-05 prot_P11310 [extracellular] + pmet_HMR_4480_REV [cytosol] -> ADP [cytosol] + dADP [cytosol]
   Genes: ACADM

247. (reversible) (No7) (HMR_4480_REVNo7)
   2.3742e-06 prot_Q9UIJ7 [extracellular] + pmet_HMR_4480_REV [cytosol] -> ADP [cytosol] + dADP [cytosol]
   Genes: AK3

248. (reversible) (No8) (HMR_4480_REVNo8)
   2.8637e-08 prot_Q9UKU7 [extracellular] + pmet_HMR_4480_REV [cytosol] -> ADP [cytosol] + dADP [cytosol]
   Genes: ACAD8

249. (reversible) (No9) (HMR_4480_REVNo9)
   5.5556e-07 prot_Q5TCS8 [extracellular] + pmet_HMR_4480_REV [cytosol] -> ADP [cytosol] + dADP [cytosol]
   Genes: AK9

250. (reversible) (No10) (HMR_4480_REVNo10)
   1.0522e-06 prot_P27144 [extracellular] + pmet_HMR_4480_REV [cytosol] -> ADP [cytosol] + dADP [cytosol]
   Genes: AK4

251. (reversible) (No11) (HMR_4480_REVNo11)
   2.8637e-08 prot_Q9H845 [extracellular] + pmet_HMR_4480_REV [cytosol] -> ADP [cytosol] + dADP [cytosol]
   Genes: ACAD9

252. (No2) (HMR_4480No2)
   pmet_HMR_4480 [cytosol] + 6.825e-06 prot_P49748 [extracellular] -> ATP [cytosol] + dAMP [cytosol]
   Genes: ACADVL

253. (No3) (HMR_4480No3)
   3.5476e-07 prot_Q9Y3D8 [extracellular] + pmet_HMR_4480 [cytosol] -> ATP [cytosol] + dAMP [cytosol]
   Genes: AK6

254. (No4) (HMR_4480No4)
   pmet_HMR_4480 [cytosol] + 12.8601 prot_O15254 [extracellular] -> ATP [cytosol] + dAMP [cytosol]
   Genes: ACOX3

255. (No5) (HMR_4480No5)
   3.5476e-07 prot_P00568 [extracellular] + pmet_HMR_4480 [cytosol] -> ATP [cytosol] + dAMP [cytosol]
   Genes: AK1

256. (No6) (HMR_4480No6)
   1.4468e-05 prot_P11310 [extracellular] + pmet_HMR_4480 [cytosol] -> ATP [cytosol] + dAMP [cytosol]
   Genes: ACADM

257. (No7) (HMR_4480No7)
   2.3742e-06 prot_Q9UIJ7 [extracellular] + pmet_HMR_4480 [cytosol] -> ATP [cytosol] + dAMP [cytosol]
   Genes: AK3

258. (No8) (HMR_4480No8)
   2.8637e-08 prot_Q9UKU7 [extracellular] + pmet_HMR_4480 [cytosol] -> ATP [cytosol] + dAMP [cytosol]
   Genes: ACAD8

259. (No9) (HMR_4480No9)
   5.5556e-07 prot_Q5TCS8 [extracellular] + pmet_HMR_4480 [cytosol] -> ATP [cytosol] + dAMP [cytosol]
   Genes: AK9

260. (No10) (HMR_4480No10)
   1.9841e-07 prot_P27144 [extracellular] + pmet_HMR_4480 [cytosol] -> ATP [cytosol] + dAMP [cytosol]
   Genes: AK4

261. (No11) (HMR_4480No11)
   2.8637e-08 prot_Q9H845 [extracellular] + pmet_HMR_4480 [cytosol] -> ATP [cytosol] + dAMP [cytosol]
   Genes: ACAD9

262. (No2) (HMR_4489No2)
   2.7503e-06 prot_P19367 [extracellular] + pmet_HMR_4489 [cytosol] -> dADP [cytosol] + fructose-6-phosphate [cytosol] + H+ [cytosol]
   Genes: HK1

263. (No3) (HMR_4489No3)
   2.7503e-06 prot_P52789 [extracellular] + pmet_HMR_4489 [cytosol] -> dADP [cytosol] + fructose-6-phosphate [cytosol] + H+ [cytosol]
   Genes: HK2

264. (No2) (HMR_4487No2)
   2.7503e-06 prot_P19367 [extracellular] + pmet_HMR_4487 [cytosol] -> dADP [cytosol] + glucose-6-phosphate [cytosol] + H+ [cytosol]
   Genes: HK1

265. (No3) (HMR_4487No3)
   2.7503e-06 prot_P52789 [extracellular] + pmet_HMR_4487 [cytosol] -> dADP [cytosol] + glucose-6-phosphate [cytosol] + H+ [cytosol]
   Genes: HK2

266. (No2) (HMR_4611No2)
   pmet_HMR_4611 [cytosol] + 0.00095785 prot_P23921 [extracellular] + 0.00095785 prot_P31350 [extracellular] + 0.00095785 prot_Q7LG56 [extracellular] + 0.00095785 prot_P10599 [extracellular] -> dATP [cytosol] + H2O [cytosol] + oxidized thioredoxin [cytosol]
   Genes: RRM2B and TXN and RRM1 and RRM2

267. (arm) (arm_HMR_4612)
   ADP + thioredoxin -> pmet_HMR_4612  (cytosol)
   Genes: (RRM2B and TXN2 and RRM1 and RRM2) or (RRM2B and TXN and RRM1 and RRM2)

268. (No1) (HMR_4612No1)
   0.00095785 prot_P23921 [extracellular] + 0.00095785 prot_P31350 [extracellular] + 0.00095785 prot_Q7LG56 [extracellular] + 0.00095785 prot_Q99757 [extracellular] + pmet_HMR_4612 [cytosol] -> dADP [cytosol] + H2O [cytosol] + oxidized thioredoxin [cytosol]
   Genes: RRM2B and TXN2 and RRM1 and RRM2

269. (No2) (HMR_4612No2)
   0.00095785 prot_P23921 [extracellular] + 0.00095785 prot_P31350 [extracellular] + 0.00095785 prot_Q7LG56 [extracellular] + 0.00095785 prot_P10599 [extracellular] + pmet_HMR_4612 [cytosol] -> dADP [cytosol] + H2O [cytosol] + oxidized thioredoxin [cytosol]
   Genes: RRM2B and TXN and RRM1 and RRM2

270. (arm) (arm_HMR_4614)
   GTP + thioredoxin -> pmet_HMR_4614  (cytosol)
   Genes: (RRM2B and TXN2 and RRM1 and RRM2) or (RRM2B and TXN and RRM1 and RRM2)

271. (No1) (HMR_4614No1)
   0.00095785 prot_P23921 [extracellular] + 0.00095785 prot_P31350 [extracellular] + 0.00095785 prot_Q7LG56 [extracellular] + 0.00095785 prot_Q99757 [extracellular] + pmet_HMR_4614 [cytosol] -> dGTP [cytosol] + H2O [cytosol] + oxidized thioredoxin [cytosol]
   Genes: RRM2B and TXN2 and RRM1 and RRM2

272. (No2) (HMR_4614No2)
   0.00095785 prot_P23921 [extracellular] + 0.00095785 prot_P31350 [extracellular] + 0.00095785 prot_Q7LG56 [extracellular] + 0.00095785 prot_P10599 [extracellular] + pmet_HMR_4614 [cytosol] -> dGTP [cytosol] + H2O [cytosol] + oxidized thioredoxin [cytosol]
   Genes: RRM2B and TXN and RRM1 and RRM2

273. (arm) (arm_HMR_4615)
   GDP + thioredoxin -> pmet_HMR_4615  (cytosol)
   Genes: (RRM2B and TXN2 and RRM1 and RRM2) or (RRM2B and TXN and RRM1 and RRM2)

274. (No1) (HMR_4615No1)
   0.00095785 prot_P23921 [extracellular] + 0.00095785 prot_P31350 [extracellular] + 0.00095785 prot_Q7LG56 [extracellular] + 0.00095785 prot_Q99757 [extracellular] + pmet_HMR_4615 [cytosol] -> dGDP [cytosol] + H2O [cytosol] + oxidized thioredoxin [cytosol]
   Genes: RRM2B and TXN2 and RRM1 and RRM2

275. (No2) (HMR_4615No2)
   0.00095785 prot_P23921 [extracellular] + 0.00095785 prot_P31350 [extracellular] + 0.00095785 prot_Q7LG56 [extracellular] + 0.00095785 prot_P10599 [extracellular] + pmet_HMR_4615 [cytosol] -> dGDP [cytosol] + H2O [cytosol] + oxidized thioredoxin [cytosol]
   Genes: RRM2B and TXN and RRM1 and RRM2

276. (arm) (arm_HMR_4617)
   CTP + thioredoxin -> pmet_HMR_4617  (cytosol)
   Genes: (RRM2B and TXN2 and RRM1 and RRM2) or (RRM2B and TXN and RRM1 and RRM2)

277. (No1) (HMR_4617No1)
   0.00095785 prot_P23921 [extracellular] + 0.00095785 prot_P31350 [extracellular] + 0.00095785 prot_Q7LG56 [extracellular] + 0.00095785 prot_Q99757 [extracellular] + pmet_HMR_4617 [cytosol] -> dCTP [cytosol] + H2O [cytosol] + oxidized thioredoxin [cytosol]
   Genes: RRM2B and TXN2 and RRM1 and RRM2

278. (No2) (HMR_4617No2)
   0.00095785 prot_P23921 [extracellular] + 0.00095785 prot_P31350 [extracellular] + 0.00095785 prot_Q7LG56 [extracellular] + 0.00095785 prot_P10599 [extracellular] + pmet_HMR_4617 [cytosol] -> dCTP [cytosol] + H2O [cytosol] + oxidized thioredoxin [cytosol]
   Genes: RRM2B and TXN and RRM1 and RRM2

279. (arm) (arm_HMR_4618)
   thioredoxin + UTP -> pmet_HMR_4618  (cytosol)
   Genes: (RRM2B and TXN2 and RRM1 and RRM2) or (RRM2B and TXN and RRM1 and RRM2)

280. (No1) (HMR_4618No1)
   0.00095785 prot_P23921 [extracellular] + 0.00095785 prot_P31350 [extracellular] + 0.00095785 prot_Q7LG56 [extracellular] + 0.00095785 prot_Q99757 [extracellular] + pmet_HMR_4618 [cytosol] -> dUTP [cytosol] + H2O [cytosol] + oxidized thioredoxin [cytosol]
   Genes: RRM2B and TXN2 and RRM1 and RRM2

281. (No2) (HMR_4618No2)
   0.00095785 prot_P23921 [extracellular] + 0.00095785 prot_P31350 [extracellular] + 0.00095785 prot_Q7LG56 [extracellular] + 0.00095785 prot_P10599 [extracellular] + pmet_HMR_4618 [cytosol] -> dUTP [cytosol] + H2O [cytosol] + oxidized thioredoxin [cytosol]
   Genes: RRM2B and TXN and RRM1 and RRM2

282. (arm) (arm_HMR_4619)
   CDP + thioredoxin -> pmet_HMR_4619  (cytosol)
   Genes: (RRM2B and TXN2 and RRM1 and RRM2) or (RRM2B and TXN and RRM1 and RRM2)

283. (No1) (HMR_4619No1)
   0.00095785 prot_P23921 [extracellular] + 0.00095785 prot_P31350 [extracellular] + 0.00095785 prot_Q7LG56 [extracellular] + 0.00095785 prot_Q99757 [extracellular] + pmet_HMR_4619 [cytosol] -> dCDP [cytosol] + H2O [cytosol] + oxidized thioredoxin [cytosol]
   Genes: RRM2B and TXN2 and RRM1 and RRM2

284. (No2) (HMR_4619No2)
   0.00095785 prot_P23921 [extracellular] + 0.00095785 prot_P31350 [extracellular] + 0.00095785 prot_Q7LG56 [extracellular] + 0.00095785 prot_P10599 [extracellular] + pmet_HMR_4619 [cytosol] -> dCDP [cytosol] + H2O [cytosol] + oxidized thioredoxin [cytosol]
   Genes: RRM2B and TXN and RRM1 and RRM2

285. (arm) (arm_HMR_4621)
   thioredoxin + UDP -> pmet_HMR_4621  (cytosol)
   Genes: (RRM2B and TXN2 and RRM1 and RRM2) or (RRM2B and TXN and RRM1 and RRM2)

286. (No1) (HMR_4621No1)
   0.00095785 prot_P23921 [extracellular] + 0.00095785 prot_P31350 [extracellular] + 0.00095785 prot_Q7LG56 [extracellular] + 0.00095785 prot_Q99757 [extracellular] + pmet_HMR_4621 [cytosol] -> dUDP [cytosol] + H2O [cytosol] + oxidized thioredoxin [cytosol]
   Genes: RRM2B and TXN2 and RRM1 and RRM2

287. (No2) (HMR_4621No2)
   0.00095785 prot_P23921 [extracellular] + 0.00095785 prot_P31350 [extracellular] + 0.00095785 prot_Q7LG56 [extracellular] + 0.00095785 prot_P10599 [extracellular] + pmet_HMR_4621 [cytosol] -> dUDP [cytosol] + H2O [cytosol] + oxidized thioredoxin [cytosol]
   Genes: RRM2B and TXN and RRM1 and RRM2

288. (No1) (HMR_4808No1)
   ATP [cytosol] + glutamine [cytosol] + H2O [cytosol] + N-formyl-GAR [cytosol] + 0.0055556 prot_O15067 [extracellular] -> 5-phosphoribosylformylglycinamidine [cytosol] + ADP [cytosol] + glutamate [cytosol] + H+ [cytosol] + Pi [cytosol]
   Genes: PFAS

289. (No1) (HMR_4802No1)
   5-phosphoribosylformylglycinamidine [cytosol] + ATP [cytosol] + 3.7037e-05 prot_P22102 [extracellular] -> ADP [cytosol] + AIR [cytosol] + 2 H+ [cytosol] + Pi [cytosol]
   Genes: GART

290. (reversible) (No1) (HMR_4804_REVNo1)
   AIR [cytosol] + CO2 [cytosol] + 3.6075e-06 prot_P22234 [extracellular] -> 5-phosphoribosyl-4-carboxy-5-aminoimidazole [cytosol] + H+ [cytosol]
   Genes: PAICS

291. (No1) (HMR_4804No1)
   5-phosphoribosyl-4-carboxy-5-aminoimidazole [cytosol] + H+ [cytosol] + 6.9444e-06 prot_P22234 [extracellular] -> AIR [cytosol] + CO2 [cytosol]
   Genes: PAICS

292. (No1) (HMR_4810No1)
   5-phosphoribosyl-4-carboxy-5-aminoimidazole [cytosol] + aspartate [cytosol] + ATP [cytosol] + 6.9444e-06 prot_P22234 [extracellular] -> ADP [cytosol] + H+ [cytosol] + Pi [cytosol] + SAICAR [cytosol]
   Genes: PAICS

293. (arm) (arm_HMR_5301)
   GTP + uridine -> pmet_HMR_5301  (cytosol)
   Genes: UCK1 or UCK2 or UCKL1

294. (No1) (HMR_5301No1)
   pmet_HMR_5301 [cytosol] + 8.6806e-05 prot_Q9HA47 [extracellular] -> GDP [cytosol] + H+ [cytosol] + UMP [cytosol]
   Genes: UCK1

295. (No2) (HMR_5301No2)
   pmet_HMR_5301 [cytosol] + 8.6806e-05 prot_Q9BZX2 [extracellular] -> GDP [cytosol] + H+ [cytosol] + UMP [cytosol]
   Genes: UCK2

296. (No3) (HMR_5301No3)
   pmet_HMR_5301 [cytosol] + 8.6806e-05 prot_Q9NWZ5 [extracellular] -> GDP [cytosol] + H+ [cytosol] + UMP [cytosol]
   Genes: UCKL1

297. (arm) (arm_HMR_7144)
   ADP-ribose + H2O -> pmet_HMR_7144  (cytosol)
   Genes: NUDT5 or ADPRM or NUDT9

298. (No1) (HMR_7144No1)
   pmet_HMR_7144 [cytosol] + 7.9365e-06 prot_Q9UKK9 [extracellular] -> AMP [cytosol] + 2 H+ [cytosol] + ribose-5-phosphate [cytosol]
   Genes: NUDT5

299. (No2) (HMR_7144No2)
   pmet_HMR_7144 [cytosol] + 7.9365e-06 prot_Q3LIE5 [extracellular] -> AMP [cytosol] + 2 H+ [cytosol] + ribose-5-phosphate [cytosol]
   Genes: ADPRM

300. (No3) (HMR_7144No3)
   pmet_HMR_7144 [cytosol] + 7.9365e-06 prot_Q9BW91 [extracellular] -> AMP [cytosol] + 2 H+ [cytosol] + ribose-5-phosphate [cytosol]
   Genes: NUDT9

301. (arm) (arm_HMR_4016)
   ADP + GTP -> pmet_HMR_4016  (cytosol)
   Genes: NME1-NME2 or NME3 or NME4 or NME7 or NME6 or NME1 or NME2

302. (No1) (HMR_4016No1)
   pmet_HMR_4016 [cytosol] + 5.623e-06 prot_Q13232 [extracellular] -> ATP [cytosol] + GDP [cytosol]
   Genes: NME3

303. (No2) (HMR_4016No2)
   pmet_HMR_4016 [cytosol] + 5.623e-06 prot_O00746 [extracellular] -> ATP [cytosol] + GDP [cytosol]
   Genes: NME4

304. (No3) (HMR_4016No3)
   pmet_HMR_4016 [cytosol] + 5.623e-06 prot_Q9Y5B8 [extracellular] -> ATP [cytosol] + GDP [cytosol]
   Genes: NME7

305. (No4) (HMR_4016No4)
   pmet_HMR_4016 [cytosol] + 5.623e-06 prot_O75414 [extracellular] -> ATP [cytosol] + GDP [cytosol]
   Genes: NME6

306. (No5) (HMR_4016No5)
   pmet_HMR_4016 [cytosol] + 5.623e-06 prot_P15531 [extracellular] -> ATP [cytosol] + GDP [cytosol]
   Genes: NME1

307. (No6) (HMR_4016No6)
   pmet_HMR_4016 [cytosol] + 5.623e-06 prot_P22392 [extracellular] -> ATP [cytosol] + GDP [cytosol]
   Genes: NME2

308. (arm) (arm_HMR_4018)
   ADP + GTP -> pmet_HMR_4018  (mitochondria)
   Genes: NME1-NME2 or NME3 or NME4 or NME7 or NME6 or NME1 or NME2

309. (No1) (HMR_4018No1)
   5.623e-06 prot_Q13232 [extracellular] + pmet_HMR_4018 [mitochondria] -> ATP [mitochondria] + GDP [mitochondria]
   Genes: NME3

310. (No2) (HMR_4018No2)
   5.623e-06 prot_O00746 [extracellular] + pmet_HMR_4018 [mitochondria] -> ATP [mitochondria] + GDP [mitochondria]
   Genes: NME4

311. (No3) (HMR_4018No3)
   5.623e-06 prot_Q9Y5B8 [extracellular] + pmet_HMR_4018 [mitochondria] -> ATP [mitochondria] + GDP [mitochondria]
   Genes: NME7

312. (No4) (HMR_4018No4)
   5.623e-06 prot_O75414 [extracellular] + pmet_HMR_4018 [mitochondria] -> ATP [mitochondria] + GDP [mitochondria]
   Genes: NME6

313. (No5) (HMR_4018No5)
   5.623e-06 prot_P15531 [extracellular] + pmet_HMR_4018 [mitochondria] -> ATP [mitochondria] + GDP [mitochondria]
   Genes: NME1

314. (No6) (HMR_4018No6)
   5.623e-06 prot_P22392 [extracellular] + pmet_HMR_4018 [mitochondria] -> ATP [mitochondria] + GDP [mitochondria]
   Genes: NME2

315. (arm) (arm_HMR_4420)
   ADP + dATP -> pmet_HMR_4420  (mitochondria)
   Genes: NME1-NME2 or NME3 or NME4 or NME7 or NME6 or NME1 or NME2

316. (No1) (HMR_4420No1)
   1.9841e-07 prot_Q13232 [extracellular] + pmet_HMR_4420 [mitochondria] -> ATP [mitochondria] + dADP [mitochondria]
   Genes: NME3

317. (No2) (HMR_4420No2)
   1.9841e-07 prot_O00746 [extracellular] + pmet_HMR_4420 [mitochondria] -> ATP [mitochondria] + dADP [mitochondria]
   Genes: NME4

318. (No3) (HMR_4420No3)
   1.9841e-07 prot_Q9Y5B8 [extracellular] + pmet_HMR_4420 [mitochondria] -> ATP [mitochondria] + dADP [mitochondria]
   Genes: NME7

319. (No4) (HMR_4420No4)
   1.9841e-07 prot_O75414 [extracellular] + pmet_HMR_4420 [mitochondria] -> ATP [mitochondria] + dADP [mitochondria]
   Genes: NME6

320. (No5) (HMR_4420No5)
   1.9841e-07 prot_P15531 [extracellular] + pmet_HMR_4420 [mitochondria] -> ATP [mitochondria] + dADP [mitochondria]
   Genes: NME1

321. (No6) (HMR_4420No6)
   1.9841e-07 prot_P22392 [extracellular] + pmet_HMR_4420 [mitochondria] -> ATP [mitochondria] + dADP [mitochondria]
   Genes: NME2

322. (arm) (arm_HMR_4572)
   ADP + dGTP -> pmet_HMR_4572  (mitochondria)
   Genes: NME1-NME2 or NME3 or NME4 or NME7 or NME6 or NME1 or NME2

323. (No1) (HMR_4572No1)
   1.9841e-07 prot_Q13232 [extracellular] + pmet_HMR_4572 [mitochondria] -> ATP [mitochondria] + dGDP [mitochondria]
   Genes: NME3

324. (No2) (HMR_4572No2)
   1.9841e-07 prot_O00746 [extracellular] + pmet_HMR_4572 [mitochondria] -> ATP [mitochondria] + dGDP [mitochondria]
   Genes: NME4

325. (No3) (HMR_4572No3)
   1.9841e-07 prot_Q9Y5B8 [extracellular] + pmet_HMR_4572 [mitochondria] -> ATP [mitochondria] + dGDP [mitochondria]
   Genes: NME7

326. (No4) (HMR_4572No4)
   1.9841e-07 prot_O75414 [extracellular] + pmet_HMR_4572 [mitochondria] -> ATP [mitochondria] + dGDP [mitochondria]
   Genes: NME6

327. (No5) (HMR_4572No5)
   1.9841e-07 prot_P15531 [extracellular] + pmet_HMR_4572 [mitochondria] -> ATP [mitochondria] + dGDP [mitochondria]
   Genes: NME1

328. (No6) (HMR_4572No6)
   1.9841e-07 prot_P22392 [extracellular] + pmet_HMR_4572 [mitochondria] -> ATP [mitochondria] + dGDP [mitochondria]
   Genes: NME2

329. (reversible) (arm) (arm_HMR_4002_REV)
   AMP + ATP -> pmet_HMR_4002_REV  (cytosol)
   Genes: AK2 or AK6 or AK1 or AK3 or AK9 or AK4 or TAF9

330. (reversible) (No1) (HMR_4002_REVNo1)
   3.1584e-07 prot_P54819 [extracellular] + pmet_HMR_4002_REV [cytosol] -> 2 ADP [cytosol]
   Genes: AK2

331. (reversible) (No2) (HMR_4002_REVNo2)
   3.1584e-07 prot_Q9Y3D8 [extracellular] + pmet_HMR_4002_REV [cytosol] -> 2 ADP [cytosol]
   Genes: AK6

332. (reversible) (No3) (HMR_4002_REVNo3)
   3.1584e-07 prot_P00568 [extracellular] + pmet_HMR_4002_REV [cytosol] -> 2 ADP [cytosol]
   Genes: AK1

333. (reversible) (No4) (HMR_4002_REVNo4)
   2.3742e-06 prot_Q9UIJ7 [extracellular] + pmet_HMR_4002_REV [cytosol] -> 2 ADP [cytosol]
   Genes: AK3

334. (reversible) (No5) (HMR_4002_REVNo5)
   1.0522e-06 prot_Q5TCS8 [extracellular] + pmet_HMR_4002_REV [cytosol] -> 2 ADP [cytosol]
   Genes: AK9

335. (reversible) (No6) (HMR_4002_REVNo6)
   1.0522e-06 prot_P27144 [extracellular] + pmet_HMR_4002_REV [cytosol] -> 2 ADP [cytosol]
   Genes: AK4

336. (reversible) (arm) (arm_HMR_4004_REV)
   AMP + ATP -> pmet_HMR_4004_REV  (mitochondria)
   Genes: AK2 or AK6 or AK1 or AK3 or AK9 or AK4 or TAF9

337. (reversible) (No1) (HMR_4004_REVNo1)
   3.1584e-07 prot_P54819 [extracellular] + pmet_HMR_4004_REV [mitochondria] -> 2 ADP [mitochondria]
   Genes: AK2

338. (reversible) (No2) (HMR_4004_REVNo2)
   3.1584e-07 prot_Q9Y3D8 [extracellular] + pmet_HMR_4004_REV [mitochondria] -> 2 ADP [mitochondria]
   Genes: AK6

339. (reversible) (No3) (HMR_4004_REVNo3)
   3.1584e-07 prot_P00568 [extracellular] + pmet_HMR_4004_REV [mitochondria] -> 2 ADP [mitochondria]
   Genes: AK1

340. (reversible) (No4) (HMR_4004_REVNo4)
   2.3742e-06 prot_Q9UIJ7 [extracellular] + pmet_HMR_4004_REV [mitochondria] -> 2 ADP [mitochondria]
   Genes: AK3

341. (reversible) (No5) (HMR_4004_REVNo5)
   1.0522e-06 prot_Q5TCS8 [extracellular] + pmet_HMR_4004_REV [mitochondria] -> 2 ADP [mitochondria]
   Genes: AK9

342. (reversible) (No6) (HMR_4004_REVNo6)
   1.0522e-06 prot_P27144 [extracellular] + pmet_HMR_4004_REV [mitochondria] -> 2 ADP [mitochondria]
   Genes: AK4

343. (reversible) (arm) (arm_HMR_4016_REV)
   ATP + GDP -> pmet_HMR_4016_REV  (cytosol)
   Genes: NME1-NME2 or NME3 or NME4 or NME7 or NME6 or NME1 or NME2

344. (reversible) (No1) (HMR_4016_REVNo1)
   1.0522e-06 prot_Q13232 [extracellular] + pmet_HMR_4016_REV [cytosol] -> ADP [cytosol] + GTP [cytosol]
   Genes: NME3

345. (reversible) (No2) (HMR_4016_REVNo2)
   1.0522e-06 prot_O00746 [extracellular] + pmet_HMR_4016_REV [cytosol] -> ADP [cytosol] + GTP [cytosol]
   Genes: NME4

346. (reversible) (No3) (HMR_4016_REVNo3)
   1.0522e-06 prot_Q9Y5B8 [extracellular] + pmet_HMR_4016_REV [cytosol] -> ADP [cytosol] + GTP [cytosol]
   Genes: NME7

347. (reversible) (No4) (HMR_4016_REVNo4)
   1.0522e-06 prot_O75414 [extracellular] + pmet_HMR_4016_REV [cytosol] -> ADP [cytosol] + GTP [cytosol]
   Genes: NME6

348. (reversible) (No5) (HMR_4016_REVNo5)
   1.0522e-06 prot_P15531 [extracellular] + pmet_HMR_4016_REV [cytosol] -> ADP [cytosol] + GTP [cytosol]
   Genes: NME1

349. (reversible) (No6) (HMR_4016_REVNo6)
   1.0522e-06 prot_P22392 [extracellular] + pmet_HMR_4016_REV [cytosol] -> ADP [cytosol] + GTP [cytosol]
   Genes: NME2

350. (reversible) (arm) (arm_HMR_4018_REV)
   ATP + GDP -> pmet_HMR_4018_REV  (mitochondria)
   Genes: NME1-NME2 or NME3 or NME4 or NME7 or NME6 or NME1 or NME2

351. (reversible) (No1) (HMR_4018_REVNo1)
   1.0522e-06 prot_Q13232 [extracellular] + pmet_HMR_4018_REV [mitochondria] -> ADP [mitochondria] + GTP [mitochondria]
   Genes: NME3

352. (reversible) (No2) (HMR_4018_REVNo2)
   1.0522e-06 prot_O00746 [extracellular] + pmet_HMR_4018_REV [mitochondria] -> ADP [mitochondria] + GTP [mitochondria]
   Genes: NME4

353. (reversible) (No3) (HMR_4018_REVNo3)
   1.0522e-06 prot_Q9Y5B8 [extracellular] + pmet_HMR_4018_REV [mitochondria] -> ADP [mitochondria] + GTP [mitochondria]
   Genes: NME7

354. (reversible) (No4) (HMR_4018_REVNo4)
   1.0522e-06 prot_O75414 [extracellular] + pmet_HMR_4018_REV [mitochondria] -> ADP [mitochondria] + GTP [mitochondria]
   Genes: NME6

355. (reversible) (No5) (HMR_4018_REVNo5)
   1.0522e-06 prot_P15531 [extracellular] + pmet_HMR_4018_REV [mitochondria] -> ADP [mitochondria] + GTP [mitochondria]
   Genes: NME1

356. (reversible) (No6) (HMR_4018_REVNo6)
   1.0522e-06 prot_P22392 [extracellular] + pmet_HMR_4018_REV [mitochondria] -> ADP [mitochondria] + GTP [mitochondria]
   Genes: NME2

357. (arm) (arm_HMR_4486)
   glucose + ITP -> pmet_HMR_4486  (cytosol)
   Genes: HKDC1 or HK1 or HK2

358. (No1) (HMR_4486No1)
   2.7503e-06 prot_Q2TB90 [extracellular] + pmet_HMR_4486 [cytosol] -> glucose-6-phosphate [cytosol] + H+ [cytosol] + IDP [cytosol]
   Genes: HKDC1

359. (reversible) (arm) (arm_HMR_4291_REV)
   ATP + IDP -> pmet_HMR_4291_REV  (cytosol)
   Genes: NME1-NME2 or NME3 or NME4 or NME7 or NME6 or NME1 or NME2

360. (reversible) (No1) (HMR_4291_REVNo1)
   1.0522e-06 prot_Q13232 [extracellular] + pmet_HMR_4291_REV [cytosol] -> ADP [cytosol] + ITP [cytosol]
   Genes: NME3

361. (arm) (arm_HMR_4488)
   fructose + ITP -> pmet_HMR_4488  (cytosol)
   Genes: HKDC1 or HK1 or HK2

362. (No1) (HMR_4488No1)
   2.7503e-06 prot_Q2TB90 [extracellular] + pmet_HMR_4488 [cytosol] -> fructose-6-phosphate [cytosol] + H+ [cytosol] + IDP [cytosol]
   Genes: HKDC1

363. (No2) (HMR_4488No2)
   2.7503e-06 prot_P19367 [extracellular] + pmet_HMR_4488 [cytosol] -> fructose-6-phosphate [cytosol] + H+ [cytosol] + IDP [cytosol]
   Genes: HK1

364. (No3) (HMR_4488No3)
   2.7503e-06 prot_P52789 [extracellular] + pmet_HMR_4488 [cytosol] -> fructose-6-phosphate [cytosol] + H+ [cytosol] + IDP [cytosol]
   Genes: HK2

365. (arm) (arm_HMR_4492)
   ITP + mannose -> pmet_HMR_4492  (cytosol)
   Genes: HKDC1 or HK1 or HK2

366. (No1) (HMR_4492No1)
   2.7503e-06 prot_Q2TB90 [extracellular] + pmet_HMR_4492 [cytosol] -> H+ [cytosol] + IDP [cytosol] + mannose-6-phosphate [cytosol]
   Genes: HKDC1

367. (No2) (HMR_4492No2)
   2.7503e-06 prot_P19367 [extracellular] + pmet_HMR_4492 [cytosol] -> H+ [cytosol] + IDP [cytosol] + mannose-6-phosphate [cytosol]
   Genes: HK1

368. (No3) (HMR_4492No3)
   2.7503e-06 prot_P52789 [extracellular] + pmet_HMR_4492 [cytosol] -> H+ [cytosol] + IDP [cytosol] + mannose-6-phosphate [cytosol]
   Genes: HK2

369. (arm) (arm_HMR_4495)
   glucosamine + ITP -> pmet_HMR_4495  (cytosol)
   Genes: HKDC1 or HK1 or HK2

370. (No1) (HMR_4495No1)
   2.7503e-06 prot_Q2TB90 [extracellular] + pmet_HMR_4495 [cytosol] -> glucosamine-6-phosphate [cytosol] + H+ [cytosol] + IDP [cytosol]
   Genes: HKDC1

371. (No2) (HMR_4495No2)
   2.7503e-06 prot_P19367 [extracellular] + pmet_HMR_4495 [cytosol] -> glucosamine-6-phosphate [cytosol] + H+ [cytosol] + IDP [cytosol]
   Genes: HK1

372. (No3) (HMR_4495No3)
   2.7503e-06 prot_P52789 [extracellular] + pmet_HMR_4495 [cytosol] -> glucosamine-6-phosphate [cytosol] + H+ [cytosol] + IDP [cytosol]
   Genes: HK2

373. (arm) (arm_HMR_4291)
   ADP + ITP -> pmet_HMR_4291  (cytosol)
   Genes: NME1-NME2 or NME3 or NME4 or NME7 or NME6 or NME1 or NME2

374. (No1) (HMR_4291No1)
   1.9841e-07 prot_Q13232 [extracellular] + pmet_HMR_4291 [cytosol] -> ATP [cytosol] + IDP [cytosol]
   Genes: NME3

375. (No2) (HMR_4291No2)
   1.9841e-07 prot_O00746 [extracellular] + pmet_HMR_4291 [cytosol] -> ATP [cytosol] + IDP [cytosol]
   Genes: NME4

376. (No3) (HMR_4291No3)
   1.9841e-07 prot_Q9Y5B8 [extracellular] + pmet_HMR_4291 [cytosol] -> ATP [cytosol] + IDP [cytosol]
   Genes: NME7

377. (No4) (HMR_4291No4)
   1.9841e-07 prot_O75414 [extracellular] + pmet_HMR_4291 [cytosol] -> ATP [cytosol] + IDP [cytosol]
   Genes: NME6

378. (No5) (HMR_4291No5)
   1.9841e-07 prot_P15531 [extracellular] + pmet_HMR_4291 [cytosol] -> ATP [cytosol] + IDP [cytosol]
   Genes: NME1

379. (No6) (HMR_4291No6)
   1.9841e-07 prot_P22392 [extracellular] + pmet_HMR_4291 [cytosol] -> ATP [cytosol] + IDP [cytosol]
   Genes: NME2

380. (reversible) (No2) (HMR_4291_REVNo2)
   1.0522e-06 prot_O00746 [extracellular] + pmet_HMR_4291_REV [cytosol] -> ADP [cytosol] + ITP [cytosol]
   Genes: NME4

381. (reversible) (No3) (HMR_4291_REVNo3)
   1.0522e-06 prot_Q9Y5B8 [extracellular] + pmet_HMR_4291_REV [cytosol] -> ADP [cytosol] + ITP [cytosol]
   Genes: NME7

382. (reversible) (No4) (HMR_4291_REVNo4)
   1.0522e-06 prot_O75414 [extracellular] + pmet_HMR_4291_REV [cytosol] -> ADP [cytosol] + ITP [cytosol]
   Genes: NME6

383. (reversible) (No5) (HMR_4291_REVNo5)
   1.0522e-06 prot_P15531 [extracellular] + pmet_HMR_4291_REV [cytosol] -> ADP [cytosol] + ITP [cytosol]
   Genes: NME1

384. (reversible) (No6) (HMR_4291_REVNo6)
   1.0522e-06 prot_P22392 [extracellular] + pmet_HMR_4291_REV [cytosol] -> ADP [cytosol] + ITP [cytosol]
   Genes: NME2

385. (No2) (HMR_4486No2)
   2.7503e-06 prot_P19367 [extracellular] + pmet_HMR_4486 [cytosol] -> glucose-6-phosphate [cytosol] + H+ [cytosol] + IDP [cytosol]
   Genes: HK1

386. (No3) (HMR_4486No3)
   2.7503e-06 prot_P52789 [extracellular] + pmet_HMR_4486 [cytosol] -> glucose-6-phosphate [cytosol] + H+ [cytosol] + IDP [cytosol]
   Genes: HK2

387. (No1) (HMR_6602No1)
   H2O2 [cytosol] + urate [cytosol] + 2.9026e-07 prot_P30041 [extracellular] -> alloxan [cytosol] + 2 H+ [cytosol] + urea [cytosol]
   Genes: PRDX6

388. (reversible) (No1) (HMR_6602_REVNo1)
   alloxan [cytosol] + 2 H+ [cytosol] + urea [cytosol] + 1.3275e-08 prot_P30041 [extracellular] -> H2O2 [cytosol] + urate [cytosol]
   Genes: PRDX6

389. (No1) (HMR_6603No1)
   H2O2 + urate + 2.9026e-07 prot_P30041 -> alloxan + 2 H+ + urea  (extracellular)
   Genes: PRDX6

390. (reversible) (No1) (HMR_6603_REVNo1)
   alloxan + 2 H+ + urea + 1.3275e-08 prot_P30041 -> H2O2 + urate  (extracellular)
   Genes: PRDX6